One subsystem of SRR9205931.asm1 (Gibbons-Lab/2021_microbiome_course_data), a genome-scale metabolic model of an organism or community that the file does not name: 4 reactions and 5 genes.
The model file names no subsystems; reactions are grouped by the subsystem or pathway that their identifiers have in BiGG, VMH, KEGG or MetaCyc, so a group may be only a fragment of its pathway.

1. FMN reductase  NADPH dependent
   FMN C17H19N4O9P + H+ + NADPH → Flavin mononucleotide reduced C17H21N4O9P + NADP+  (cytosol)
   Genes: k141_56_205

2. Menaquinol oxidase  71 protons
   2 H+ [cytosol] + Menaquinol 7 [cytosol] + 0.5 O2 [cytosol] → H2O [cytosol] + 2 H+ [extracellular space] + Menaquinone 7 [cytosol]
   Genes: k141_25_201 or (k141_25_201 and k141_61_49)

3. NADH dehydrogenase  Menaquinone 7  no proton
   H+ + Menaquinone 7 + NADH → Menaquinol 7 + NAD+  (cytosol)
   Genes: k141_39_22

4. Nitrate reductase
   2 H+ [cytosol] + Menaquinol 7 [cytosol] + Nitrate [cytosol] → H2O [cytosol] + 2 H+ [extracellular space] + Menaquinone 7 [cytosol] + Nitrite [cytosol]
   Genes: k141_18_9

Subsystem: Membrane bioenergetics